AGORA2 Escherichia coli KTE174: N-glycan degradation
Organism: Escherichia coli KTE174
7 reactions and 8 genes.

- CMP-N-acetyl-beta-neuraminate(2-) + alpha-N-acetylneuraminosyl-(2->3)-beta-D-galactosyl-(1->4)-beta-D-glucosylceramide(1-) <-> CMP + GD3 + H+ in the cytosol. CMP-N-acetylneuraminate:alpha-N-acetylneuraminyl-2,3-beta-D-galactoside alpha-2,8-N-acetylneuraminyltransferase, encoded by WKQ_RS20330 or WP_000347211.1.
- alpha-N-Acetylneuraminyl-2,3-beta-D-galactosyl-R + CMP-N-acetyl-beta-neuraminate(2-) <-> alpha-N-Acetylneuraminyl-2,8-alpha-N-acetylneuraminyl-2,3-beta-D- galactosyl-R + CMP + H+ in the cytosol. CMP-N-acetylneuraminate:alpha-N-acetylneuraminyl-2,3-beta-D-galactoside alpha-2,8-N-acetylneuraminyltransferase, encoded by WKQ_RS20330 or WP_000347211.1.
- N-acetylneuraminate + GT1b <-> GQ1 + H2O in the cytosol. Acylneuraminyl hydrolase, encoded by WP_000871498.1.
- N-acetylneuraminate + D-galactosyl-N-acylsphingosine + H+ <-> N-Acetylneuraminyl-Galactosylceramide + H2O in the cytosol. Acylneuraminyl hydrolase, encoded by WP_000871498.1.
- D-galactopyranose 1-phosphate + H2O <-> L-Galactose + phosphate in the cytosol. beta-L-galactose-1-phosphate phosphohydrolase, encoded by WP_001298457.1.
- ganglioside GM1 + H2O <-> N-Acetyl-D-galactosaminyl-1,4-beta-N-acetylneuraminyl-2,3-alpha-D- galactosyl-1,4-beta-D-glucosylceramide + D-Galactose in the cytosol. D-Galactosyl-N-acetyl-D-galactosaminyl-(N-acetylneuraminyl)-D- galactosyl-D-glucosylceramide galactohydrolase, encoded by WKQ_RS20630 or WP_000177874.1.
- D-Galactosyl-1,4-beta-D-glucosyl-R + UDP-D-galactose(2-) <-> D-Galactosyl-1,3-beta-D-galactosyl-1,4-beta-D-glucosyl-R + H+ + UDP in the cytosol. UDP-alpha-D-galactose:D-galactosyl-(1->4)-beta-D-glucosyl-R 3-beta-galactosyltransferase, encoded by WKQ_RS21510 or WP_000139678.1.

Genes: WKQ_RS20330, WP_000347211.1, WP_000871498.1, WP_001298457.1, WKQ_RS20630, WP_000177874.1, WKQ_RS21510, WP_000139678.1